37923.24 (emmamglass/ProbioticsAndWomensHealth): genome-scale metabolic model of Rothia kristinae
File 37923.24.sbml in the GitHub repository emmamglass/ProbioticsAndWomensHealth.

The model has 1118 reactions, 1227 metabolites and 793 genes. Metabolites by compartment: cytosol 1182, extracellular 45.
The model file names no subsystems; reactions are grouped by the subsystem or pathway that their identifiers have in BiGG, VMH, KEGG or MetaCyc, so a group may be only a fragment of its pathway.

Subsystems (reactions, genes):
- Reactions with no subsystem: 92, 98
- Purine metabolism: 74, 84
- Pyrimidine metabolism: 61, 51
- Exchange and demand reactions: 46, 0
- Transport: 40, 0
- Fatty acid biosynthesis: 33, 15
- Glycolysis / Gluconeogenesis: 32, 47
- Arginine and proline metabolism: 31, 25
- Metabolism of xenobiotics by cytochrome P450: 25, 9
- Cysteine and methionine metabolism: 25, 29
- Glycine, serine and threonine metabolism: 23, 32
- Porphyrin and chlorophyll metabolism: 20, 28
- Alanine, aspartate and glutamate metabolism: 20, 27
- Pentose phosphate pathway: 18, 19
- Phenylalanine, tyrosine and tryptophan biosynthesis: 18, 23
- Valine, leucine and isoleucine biosynthesis: 17, 10
- Ubiquinone and other terpenoid-quinone biosynthesis: 16, 19
- One carbon pool by folate: 15, 13
- Valine, leucine and isoleucine degradation: 15, 12
- Starch and sucrose metabolism: 15, 17
- Nicotinate and nicotinamide metabolism: 14, 16
- Fatty acid elongation: 14, 8
- Citrate cycle (TCA cycle): 13, 21
- Pantothenate and CoA biosynthesis: 13, 15
- Fructose and mannose metabolism: 13, 17
- Pyruvate metabolism: 12, 19
- Folate biosynthesis: 12, 13
- Histidine metabolism: 12, 13
- Glycerophospholipid metabolism: 12, 12
- Terpenoid backbone biosynthesis: 12, 9
- Phenylalanine metabolism: 11, 21
- Fatty Acid Degradation: 11, 19
- Amino sugar and nucleotide sugar metabolism: 11, 8
- Drug metabolism - other enzymes: 10, 14
- Tryptophan metabolism: 10, 10
- Lysine biosynthesis: 10, 20
- Chlorocyclohexane and chlorobenzene degradation: 10, 6
- Tyrosine metabolism: 9, 13
- Propanoate metabolism: 9, 12
- Steroid hormone biosynthesis: 9, 2
- Benzoate degradation: 8, 14
- Glyoxylate and dicarboxylate metabolism: 8, 21
- Methane metabolism: 8, 9
- Thiamine metabolism: 8, 9
- Limonene and pinene degradation: 8, 8
- Riboflavin metabolism: 8, 10
- Chloroalkane and chloroalkene degradation: 8, 13
- Vitamin B6 metabolism: 7, 4
- Galactose metabolism: 7, 11
- Carotenoid biosynthesis: 7, 3
- Biotin metabolism: 6, 8
- Peptidoglycan biosynthesis: 6, 10
- Selenocompound metabolism: 6, 17
- Pentose and glucuronate interconversions: 6, 6
- Glucosinolate biosynthesis: 6, 1
- Glycerolipid metabolism: 5, 9
- beta-Alanine metabolism: 5, 9
- Glutathione metabolism: 5, 9
- Drug metabolism - cytochrome P450: 5, 8
- Biosynthesis of unsaturated fatty acids: 5, 9
- Nitrogen metabolism: 5, 8
- Butanoate metabolism: 5, 3
- Streptomycin biosynthesis: 4, 5
- D-Glutamine and D-glutamate metabolism: 4, 5
- Geraniol degradation: 4, 4
- Sulfur metabolism: 4, 9
- Aminobenzoate degradation: 4, 5
- Nitrotoluene degradation: 3, 1
- Caprolactam degradation: 3, 2
- Steroid degradation: 3, 3
- Taurine and hypotaurine metabolism: 3, 3
- Toluene degradation: 3, 3
- phytyl diphosphate biosynthesis: 3, 1
- Lipoic acid metabolism: 3, 3
- Ascorbate and aldarate metabolism: 3, 4
- alpha-Linolenic acid metabolism: 3, 2
- fatty acid beta-oxidation II (peroxisome): 3, 3
- Lysine degradation: 3, 4
- molybdenum cofactor biosynthesis: 2, 4
- Cyanoamino acid metabolism: 2, 3
- Biosynthesis of type II polyketide products: 2, 2
- Styrene degradation: 2, 3
- Synthesis and degradation of ketone bodies: 2, 3
- Aminoacyl-tRNA biosynthesis: 2, 3
- Xylene degradation: 2, 1
- N-Glycan biosynthesis: 2, 4
- Naphthalene degradation: 2, 6
- Lipopolysaccharide biosynthesis: 2, 2
- D-Alanine metabolism: 2, 3
- Carbon fixation in photosynthetic organisms: 2, 2
- Biosynthesis of siderophore group nonribosomal peptides: 2, 3
- Fluorobenzoate degradation: 2, 2
- pyruvate fermentation to acetate and lactate I: 1, 9
- superpathway of cytosolic glycolysis (plants), pyruvate dehydrogenase and TCA cycle: 1, 7
- acetyl-CoA fermentation to butanoate II: 1, 1
- 4-hydroxyphenylacetate degradation: 1, 1
- unsaturated, even numbered fatty acid beta-oxidation: 1, 3
- beta-alanine biosynthesis II: 1, 5
- Phenylpropanoid biosynthesis: 1, 3
- glycerol degradation V: 1, 5
- citrate lyase activation: 1, 1
- Retinol metabolism: 1, 6
- cyanate degradation: 1, 3
- Biosynthesis of ansamycins: 1, 1
- methanol oxidation to carbon dioxide: 1, 2
- Butirosin and neomycin biosynthesis: 1, 1
- C5-Branched dibasic acid metabolism: 1, 2
- enterobacterial common antigen biosynthesis: 1, 2
- Sphingolipid metabolism: 1, 1
- Penicillin and cephalosporin biosynthesis: 1, 1
- trehalose degradation I (low osmolarity): 1, 1
- base-degraded thiamine salvage: 1, 1
- Bisphenol degradation: 1, 1
- Ether lipid metabolism: 1, 1
- Carbon fixation pathways in prokaryotes: 1, 2
- Phosphonate and phosphinate metabolism: 1, 1
- superpathway of seleno-compound metabolism: 1, 1
- iron reduction and absorption: 1, 0
- L-lysine biosynthesis I: 1, 0
- superpathway of fatty acid biosynthesis II (plant): 1, 0
- nitrogen fixation II (flavodoxin): 1, 0
- hydrogen production I: 1, 0
- nitrite-dependent anaerobic methane oxidation: 1, 0
- nitrate reduction II (assimilatory): 1, 0

Biomass reaction Biomass Reaction: 0.4 Protein biosynthesis + 0.15 RNA transcription + 0.05 DNA replication + 0.05 Lipid + 0.2 Cofactor Pool + 20 H2O + 20 ATP => Biomass + 20 ADP + 20 Phosphate